Terpenoid backbone biosynthesis in Collimonas pratensis
Subsystem of KBase model GCF_001584185.1, a genome-scale metabolic model of Collimonas pratensis. It holds 12 reactions and 8 genes.
The model file names no subsystems; reactions are grouped by the subsystem or pathway that their identifiers have in BiGG, VMH, KEGG or MetaCyc, so a group may be only a fragment of its pathway.

1. dimethyallyl diphosphate:NADP+ oxidoreductase, EC 1.17.1.2
   NADPH + H+ + 1-Hydroxy-2-methyl-2-butenyl 4-diphosphate => H2O + NADP + DMAPP  (cytosol)
   Genes: CPter91_RS17575

2. Dimethylallyl-diphosphate:isopentenyl-diphosphate, EC 2.5.1.1
   Isopentenyldiphosphate + DMAPP => PPi + H+ + Geranyldiphosphate  (cytosol)
   Genes: CPter91_RS04000 and CPter91_RS22405

3. Geranyl-diphosphate:isopentenyl-diphosphate geranyltrans-transferase, EC 2.5.1.10
   Isopentenyldiphosphate + Geranyldiphosphate => PPi + H+ + Farnesyldiphosphate  (cytosol)
   Genes: CPter91_RS04000 and CPter91_RS22405

4. trans,trans-Farnesyl-diphosphate:isopentenyl-diphosphate farnesyltranstransferase, EC 2.5.1.29
   Isopentenyldiphosphate + Farnesyldiphosphate => PPi + H+ + Geranylgeranyl diphosphate  (cytosol)
   Genes: CPter91_RS22405

5. Undecaprenyl diphosphate synthase, EC 2.5.1.31
   8 Isopentenyldiphosphate + Farnesyldiphosphate <=> 8 PPi + 8 H+ + Bactoprenyl diphosphate  (cytosol)
   Genes: CPter91_RS17040

6. 1-Deoxy-D-xylulose-5-phosphate isomeroreductase, EC 1.1.1.267
   NADP + 2-C-methyl-D-erythritol4-phosphate <=> NADPH + H+ + 1-deoxy-D-xylulose5-phosphate  (cytosol)
   Genes: CPter91_RS17030

7. 1-hydroxy-2-methyl-2-(E)-butenyl 4-diphosphate reductase (dmpp), EC 1.17.1.2
   NADH + H+ + 1-Hydroxy-2-methyl-2-butenyl 4-diphosphate => H2O + NAD + DMAPP  (cytosol)
   Genes: CPter91_RS17575

8. isopentenyl-diphosphate:NAD+ oxidoreductase, EC 1.17.1.2
   NADH + H+ + 1-Hydroxy-2-methyl-2-butenyl 4-diphosphate => H2O + NAD + Isopentenyldiphosphate  (cytosol)
   Genes: CPter91_RS17575

9. CTP: 2-C-Methyl-D-erythritol 4-phosphate cytidylyltransferase, EC 2.7.7.60
   CTP + 2-C-methyl-D-erythritol4-phosphate <=> PPi + 4--cytidine5-diphospho-2-C-methyl-D-erythritol  (cytosol)
   Genes: CPter91_RS10780

10. ATP:4-(Cytidine 5'-diphospho)-2-C-methyl-D-erythritol 2-phosphotransferase, EC 2.7.1.148
   ATP + 4--cytidine5-diphospho-2-C-methyl-D-erythritol <=> ADP + H+ + 2-phospho-4--cytidine5-diphospho-2-C-methyl-D-erythritol  (cytosol)
   Genes: CPter91_RS03380

11. 2-Phospho-4-(cytidine 5'-diphospho)-2-C-methyl-D-erythritol CMP-lyase (cyclizing), EC 4.6.1.12
   2-phospho-4--cytidine5-diphospho-2-C-methyl-D-erythritol <=> CMP + 2-C-methyl-D-erythritol2-4-cyclodiphosphate  (cytosol)
   Genes: CPter91_RS10785

12. isopentenyl-diphosphate:NAD(P)+ oxidoreductase, EC 1.17.1.2
   NADPH + H+ + 1-Hydroxy-2-methyl-2-butenyl 4-diphosphate => H2O + NADP + Isopentenyldiphosphate  (cytosol)
   Genes: CPter91_RS17575

Genes: CPter91_RS17575, CPter91_RS22405, CPter91_RS17030, CPter91_RS10785, CPter91_RS03380, CPter91_RS10780, CPter91_RS04000, CPter91_RS17040